One subsystem of blankName (saracardoso/Metabolic_Models), a genome-scale metabolic model of Homo sapiens: 4034 reactions and 586 genes (part 6 of 21).

808. MAR05505
   leucine [cytosol] + serine [extracellular] → leucine [extracellular] + serine [cytosol]
   Genes: SLC7A5
   Evidence: PMID 14770309, 14770310 Closed in the default model.

809. MAR05466
   glycine [cytosol] + leucine [extracellular] → glycine [extracellular] + leucine [cytosol]
   Genes: SLC7A5
   Evidence: PMID 14770309, 14770310 Closed in the default model.

810. MAR05588
   glutamine [cytosol] + glycine [extracellular] + Na+ [extracellular] → glutamine [extracellular] + glycine [cytosol] + Na+ [cytosol]
   Genes: SLC7A6 or SLC7A5
   Evidence: PMID 14770309, 14770310 Closed in the default model.

811. MAR05617
   glutamine [extracellular] + glycine [cytosol] + Na+ [extracellular] → glutamine [cytosol] + glycine [extracellular] + Na+ [cytosol]
   Genes: SLC7A6 or SLC7A5
   Evidence: PMID 14770309, 14770310 Closed in the default model.

812. MAR05488
   glutamine [cytosol] + methionine [extracellular] → glutamine [extracellular] + methionine [cytosol]
   Genes: SLC7A5
   Evidence: PMID 14770309, 14770310 Closed in the default model.

813. MAR05619
   glutamine [extracellular] + Na+ [extracellular] + serine [cytosol] → glutamine [cytosol] + Na+ [cytosol] + serine [extracellular]
   Genes: SLC7A6 or SLC1A5
   Evidence: PMID 14770309, 14770310 Closed in the default model.

814. MAR05489
   glutamine [cytosol] + tryptophan [extracellular] → glutamine [extracellular] + tryptophan [cytosol]
   Genes: SLC7A5
   Evidence: PMID 14770309, 14770310 Closed in the default model.

815. MAR05620
   glutamine [extracellular] + methionine [cytosol] + Na+ [extracellular] → glutamine [cytosol] + methionine [extracellular] + Na+ [cytosol]
   Genes: SLC7A6 or SLC7A5
   Evidence: PMID 14770309, 14770310 Closed in the default model.

816. MAR05490
   glutamine [cytosol] + phenylalanine [extracellular] → glutamine [extracellular] + phenylalanine [cytosol]
   Genes: SLC7A5
   Evidence: PMID 14770309, 14770310 Closed in the default model.

817. MAR05621
   glutamine [extracellular] + Na+ [extracellular] + tryptophan [cytosol] → glutamine [cytosol] + Na+ [cytosol] + tryptophan [extracellular]
   Genes: SLC7A6 or SLC7A5
   Evidence: PMID 14770309, 14770310 Closed in the default model.

818. MAR05491
   glutamine [cytosol] + tyrosine [extracellular] → glutamine [extracellular] + tyrosine [cytosol]
   Genes: SLC7A5
   Evidence: PMID 14770309, 14770310 Closed in the default model.

819. MAR05622
   glutamine [extracellular] + Na+ [extracellular] + phenylalanine [cytosol] → glutamine [cytosol] + Na+ [cytosol] + phenylalanine [extracellular]
   Genes: SLC7A6 or SLC7A5
   Evidence: PMID 14770309, 14770310 Closed in the default model.

820. MAR05493
   glutamine [cytosol] + leucine [extracellular] → glutamine [extracellular] + leucine [cytosol]
   Genes: SLC7A5
   Evidence: PMID 14770309, 14770310 Closed in the default model.

821. MAR05623
   glutamine [extracellular] + Na+ [extracellular] + tyrosine [cytosol] → glutamine [cytosol] + Na+ [cytosol] + tyrosine [extracellular]
   Genes: SLC7A6 or SLC7A5
   Evidence: PMID 14770309, 14770310 Closed in the default model.

822. MAR05494
   glutamine [cytosol] + proline [extracellular] → glutamine [extracellular] + proline [cytosol]
   Genes: SLC7A5
   Evidence: PMID 14770309, 14770310 Closed in the default model.

823. MAR05624
   cysteine [cytosol] + glutamine [extracellular] + Na+ [extracellular] → cysteine [extracellular] + glutamine [cytosol] + Na+ [cytosol]
   Genes: SLC7A6 or SLC1A5
   Evidence: PMID 14770309, 14770310 Closed in the default model.

824. MAR05707
   cysteine [extracellular] + glycine [cytosol] + Na+ [extracellular] → cysteine [cytosol] + glycine [extracellular] + Na+ [cytosol]
   Genes: SLC7A6
   Evidence: PMID 14770309, 14770310 Closed in the default model.

825. MAR05515
   cysteine [cytosol] + methionine [extracellular] → cysteine [extracellular] + methionine [cytosol]
   Genes: SLC7A5
   Evidence: PMID 14770309, 14770310 Closed in the default model.

826. MAR05709
   cysteine [extracellular] + glutamine [cytosol] + Na+ [extracellular] → cysteine [cytosol] + glutamine [extracellular] + Na+ [cytosol]
   Genes: SLC7A6 or SLC1A5 or SLC1A4
   Evidence: PMID 14770309, 14770310 Closed in the default model.

827. MAR05525
   cysteine [cytosol] + tryptophan [extracellular] → cysteine [extracellular] + tryptophan [cytosol]
   Genes: SLC7A5
   Evidence: PMID 14770309, 14770310 Closed in the default model.

828. MAR05710
   cysteine [extracellular] + Na+ [extracellular] + serine [cytosol] → cysteine [cytosol] + Na+ [cytosol] + serine [extracellular]
   Genes: SLC7A6 or SLC1A5 or SLC1A4
   Evidence: PMID 14770309, 14770310 Closed in the default model.

829. MAR05534
   cysteine [cytosol] + phenylalanine [extracellular] → cysteine [extracellular] + phenylalanine [cytosol]
   Genes: SLC7A5 or ABCA1
   Evidence: PMID 14770309, 14770310 Closed in the default model.

830. MAR05711
   cysteine [extracellular] + methionine [cytosol] + Na+ [extracellular] → cysteine [cytosol] + methionine [extracellular] + Na+ [cytosol]
   Genes: SLC7A6
   Evidence: PMID 14770309, 14770310 Closed in the default model.

831. MAR05542
   cysteine [cytosol] + tyrosine [extracellular] → cysteine [extracellular] + tyrosine [cytosol]
   Genes: SLC7A5
   Evidence: PMID 14770309, 14770310 Closed in the default model.

832. MAR05712
   cysteine [extracellular] + Na+ [extracellular] + tryptophan [cytosol] → cysteine [cytosol] + Na+ [cytosol] + tryptophan [extracellular]
   Genes: SLC7A6
   Evidence: PMID 14770309, 14770310 Closed in the default model.

833. MAR05551
   cysteine [cytosol] + proline [extracellular] → cysteine [extracellular] + proline [cytosol]
   Genes: SLC7A5
   Evidence: PMID 14770309, 14770310 Closed in the default model.

834. MAR05713
   cysteine [extracellular] + Na+ [extracellular] + phenylalanine [cytosol] → cysteine [cytosol] + Na+ [cytosol] + phenylalanine [extracellular]
   Genes: SLC7A6
   Evidence: PMID 14770309, 14770310 Closed in the default model.

835. MAR05553
   cysteine [cytosol] + valine [extracellular] → cysteine [extracellular] + valine [cytosol]
   Genes: SLC7A5
   Evidence: PMID 14770309, 14770310 Closed in the default model.

836. MAR05714
   cysteine [extracellular] + Na+ [extracellular] + tyrosine [cytosol] → cysteine [cytosol] + Na+ [cytosol] + tyrosine [extracellular]
   Genes: SLC7A6
   Evidence: PMID 14770309, 14770310 Closed in the default model.

837. MAR05554
   cysteine [cytosol] + threonine [extracellular] → cysteine [extracellular] + threonine [cytosol]
   Genes: SLC7A5
   Evidence: PMID 14770309, 14770310 Closed in the default model.

838. MAR05715
   cysteine [extracellular] + leucine [cytosol] + Na+ [extracellular] → cysteine [cytosol] + leucine [extracellular] + Na+ [cytosol]
   Genes: SLC7A6
   Evidence: PMID 14770309, 14770310 Closed in the default model.

839. MAR05555
   cysteine [cytosol] + homoserine [extracellular] → cysteine [extracellular] + homoserine [cytosol]
   Genes: SLC7A5
   Evidence: PMID 14770309, 14770310 Closed in the default model.

840. MAR05716
   cysteine [extracellular] + Na+ [extracellular] + proline [cytosol] → cysteine [cytosol] + Na+ [cytosol] + proline [extracellular]
   Genes: SLC7A6
   Evidence: PMID 14770309, 14770310 Closed in the default model.

841. MAR05556
   cysteine [cytosol] + isoleucine [extracellular] → cysteine [extracellular] + isoleucine [cytosol]
   Genes: SLC7A5
   Evidence: PMID 14770309, 14770310 Closed in the default model.

842. MAR05717
   asparagine [cytosol] + cysteine [extracellular] + Na+ [extracellular] → asparagine [extracellular] + cysteine [cytosol] + Na+ [cytosol]
   Genes: SLC7A6 or SLC1A5 or SLC1A4
   Evidence: PMID 14770309, 14770310 Closed in the default model.

843. MAR05884
   asparagine [extracellular] + Na+ [extracellular] + ornithine [cytosol] → asparagine [cytosol] + Na+ [cytosol] + ornithine [extracellular]
   Genes: SLC7A6
   Evidence: PMID 14770309, 14770310 Closed in the default model.

844. MAR05687
   asparagine [cytosol] + Na+ [extracellular] + phenylalanine [extracellular] → asparagine [extracellular] + Na+ [cytosol] + phenylalanine [cytosol]
   Genes: SLC7A6
   Evidence: PMID 14770309, 14770310 Closed in the default model.

845. MAR05885
   asparagine [extracellular] + histidine [cytosol] + Na+ [extracellular] → asparagine [cytosol] + histidine [extracellular] + Na+ [cytosol]
   Genes: SLC7A6
   Evidence: PMID 14770309, 14770310 Closed in the default model.

846. MAR05702
   asparagine [cytosol] + Na+ [extracellular] + tyrosine [extracellular] → asparagine [extracellular] + Na+ [cytosol] + tyrosine [cytosol]
   Genes: SLC7A6
   Evidence: PMID 14770309, 14770310 Closed in the default model.

847. MAR05886
   asparagine [extracellular] + citrulline [cytosol] + Na+ [extracellular] → asparagine [cytosol] + citrulline [extracellular] + Na+ [cytosol]
   Genes: SLC7A6
   Evidence: PMID 14770309, 14770310 Closed in the default model.

848. MAR05732
   asparagine [cytosol] + leucine [extracellular] + Na+ [extracellular] → asparagine [extracellular] + leucine [cytosol] + Na+ [cytosol]
   Genes: SLC7A6
   Evidence: PMID 14770309, 14770310 Closed in the default model.

849. MAR06382
   asparagine [extracellular] + H+ [cytosol] + Na+ [extracellular] → asparagine [cytosol] + H+ [extracellular] + Na+ [cytosol]
   Genes: SLC38A5 or SLC38A1 or SLC38A2 or SLC38A4 or SLC6A14
   Evidence: PMID 12845534 Closed in the default model.

850. MAR05747
   asparagine [cytosol] + Na+ [extracellular] + proline [extracellular] → asparagine [extracellular] + Na+ [cytosol] + proline [cytosol]
   Genes: SLC7A6
   Evidence: PMID 14770309, 14770310 Closed in the default model.

851. Transport of L-Asparagine by Atb0 Transporter
   asparagine [extracellular] + chloride [extracellular] + 2 Na+ [extracellular] → asparagine [cytosol] + chloride [cytosol] + 2 Na+ [cytosol]
   Genes: SLC6A14
   Evidence: PMID 18195088 Closed in the default model.

852. MAR05778
   asparagine [cytosol] + Na+ [extracellular] + valine [extracellular] → asparagine [extracellular] + Na+ [cytosol] + valine [cytosol]
   Genes: SLC7A6
   Evidence: PMID 14770309, 14770310 Closed in the default model.

853. Asparagine Transport by B0At3
   asparagine [extracellular] + chloride [extracellular] + Na+ [extracellular] → asparagine [cytosol] + chloride [cytosol] + Na+ [cytosol]
   Genes: CLTRN and SLC6A18 Closed in the default model.

854. MAR05793
   asparagine [cytosol] + Na+ [extracellular] + threonine [extracellular] → asparagine [extracellular] + Na+ [cytosol] + threonine [cytosol]
   Genes: SLC7A6 or SLC1A5
   Evidence: PMID 14770309, 14770310 Closed in the default model.

855. MAR05530
   threonine [cytosol] + tryptophan [extracellular] → threonine [extracellular] + tryptophan [cytosol]
   Genes: SLC7A5 or ABCA1
   Evidence: PMID 14770309, 14770310 Closed in the default model.

856. MAR05091
   threonine [extracellular] → threonine [cytosol]
   Genes: (SLC7A8 and SLC3A2) or SLC7A2 or SLC7A5 or SLC36A1 or SLC7A10 or SLC7A1 or SLC43A1 or SLC7A7 or SLC7A3 or SLC43A2
   Evidence: PMID 12930836, 16288981, 911815, 10049700, 10574970, 11389679, 11557028, 11564694, 12824232, 14574404 Closed in the default model.

857. MAR05547
   threonine [cytosol] + tyrosine [extracellular] → threonine [extracellular] + tyrosine [cytosol]
   Genes: SLC7A5 or SLC4A5
   Evidence: PMID 14770309, 14770310 Closed in the default model.

858. MAR05326
   Na+ [extracellular] + threonine [extracellular] → Na+ [cytosol] + threonine [cytosol]
   Genes: SLC6A15 or SLC38A1 or SLC38A2 or SLC38A4 or SLC6A14
   Evidence: PMID 12845534, 10823827, 11452978, 15632147 Closed in the default model.

859. MAR05572
   threonine [cytosol] + valine [extracellular] → threonine [extracellular] + valine [cytosol]
   Genes: SLC7A5
   Evidence: PMID 14770309, 14770310 Closed in the default model.

860. MAR05470
   glycine [cytosol] + threonine [extracellular] → glycine [extracellular] + threonine [cytosol]
   Genes: SLC7A5 or SLC7A10 or SLC3A2
   Evidence: PMID 14770309, 14770310 Closed in the default model.

861. MAR05589
   glycine [extracellular] + Na+ [extracellular] + serine [cytosol] → glycine [cytosol] + Na+ [cytosol] + serine [extracellular]
   Genes: SLC7A6 or SLC7A5
   Evidence: PMID 14770309, 14770310 Closed in the default model.

862. MAR05462
   glycine [cytosol] + tryptophan [extracellular] → glycine [extracellular] + tryptophan [cytosol]
   Genes: SLC7A5
   Evidence: PMID 14770309, 14770310 Closed in the default model.

863. MAR05590
   glycine [extracellular] + methionine [cytosol] + Na+ [extracellular] → glycine [cytosol] + methionine [extracellular] + Na+ [cytosol]
   Genes: SLC7A6 or SLC7A5
   Evidence: PMID 14770309, 14770310 Closed in the default model.

864. MAR05463
   glycine [cytosol] + phenylalanine [extracellular] → glycine [extracellular] + phenylalanine [cytosol]
   Genes: SLC7A5
   Evidence: PMID 14770309, 14770310 Closed in the default model.

865. MAR05591
   glycine [extracellular] + Na+ [extracellular] + tryptophan [cytosol] → glycine [cytosol] + Na+ [cytosol] + tryptophan [extracellular]
   Genes: SLC7A6 or SLC7A5
   Evidence: PMID 14770309, 14770310 Closed in the default model.

866. MAR05464
   glycine [cytosol] + tyrosine [extracellular] → glycine [extracellular] + tyrosine [cytosol]
   Genes: SLC7A5
   Evidence: PMID 14770309, 14770310 Closed in the default model.

867. MAR05592
   glycine [extracellular] + Na+ [extracellular] + phenylalanine [cytosol] → glycine [cytosol] + Na+ [cytosol] + phenylalanine [extracellular]
   Genes: SLC7A6 or SLC7A5
   Evidence: PMID 14770309, 14770310 Closed in the default model.

868. MAR05467
   glycine [cytosol] + proline [extracellular] → glycine [extracellular] + proline [cytosol]
   Genes: SLC7A5
   Evidence: PMID 14770309, 14770310 Closed in the default model.

869. MAR05593
   glycine [extracellular] + Na+ [extracellular] + tyrosine [cytosol] → glycine [cytosol] + Na+ [cytosol] + tyrosine [extracellular]
   Genes: SLC7A6 or SLC7A5
   Evidence: PMID 14770309, 14770310 Closed in the default model.

870. MAR05469
   glycine [cytosol] + valine [extracellular] → glycine [extracellular] + valine [cytosol]
   Genes: SLC7A5
   Evidence: PMID 14770309, 14770310 Closed in the default model.

871. MAR05594
   cysteine [cytosol] + glycine [extracellular] + Na+ [extracellular] → cysteine [extracellular] + glycine [cytosol] + Na+ [cytosol]
   Genes: SLC7A6 or SLC7A5
   Evidence: PMID 14770309, 14770310 Closed in the default model.

872. MAR05718
   cysteine [extracellular] + Na+ [extracellular] + valine [cytosol] → cysteine [cytosol] + Na+ [cytosol] + valine [extracellular]
   Genes: SLC7A6
   Evidence: PMID 14770309, 14770310 Closed in the default model.

873. MAR05639
   cysteine [cytosol] + Na+ [extracellular] + serine [extracellular] → cysteine [extracellular] + Na+ [cytosol] + serine [cytosol]
   Genes: SLC7A6 or SLC1A5 or SLC1A4
   Evidence: PMID 14770309, 14770310 Closed in the default model.

874. MAR05719
   cysteine [extracellular] + Na+ [extracellular] + threonine [cytosol] → cysteine [cytosol] + Na+ [cytosol] + threonine [extracellular]
   Genes: SLC7A6 or SLC1A5 or SLC1A4 or SLC7A11
   Evidence: PMID 14770309, 14770310 Closed in the default model.

875. MAR05654
   cysteine [cytosol] + methionine [extracellular] + Na+ [extracellular] → cysteine [extracellular] + methionine [cytosol] + Na+ [cytosol]
   Genes: SLC7A6 or SLC7A5
   Evidence: PMID 14770309, 14770310 Closed in the default model.

876. MAR05720
   cysteine [extracellular] + homoserine [cytosol] + Na+ [extracellular] → cysteine [cytosol] + homoserine [extracellular] + Na+ [cytosol]
   Genes: SLC7A6
   Evidence: PMID 14770309, 14770310 Closed in the default model.

877. MAR05669
   cysteine [cytosol] + Na+ [extracellular] + tryptophan [extracellular] → cysteine [extracellular] + Na+ [cytosol] + tryptophan [cytosol]
   Genes: SLC7A6 or SLC7A5
   Evidence: PMID 14770309, 14770310 Closed in the default model.

878. MAR05721
   cysteine [extracellular] + isoleucine [cytosol] + Na+ [extracellular] → cysteine [cytosol] + isoleucine [extracellular] + Na+ [cytosol]
   Genes: SLC7A6
   Evidence: PMID 14770309, 14770310 Closed in the default model.

879. MAR05684
   cysteine [cytosol] + Na+ [extracellular] + phenylalanine [extracellular] → cysteine [extracellular] + Na+ [cytosol] + phenylalanine [cytosol]
   Genes: SLC7A6
   Evidence: PMID 14770309, 14770310 Closed in the default model.

880. MAR05867
   cysteine [extracellular] + lysine [cytosol] + Na+ [extracellular] → cysteine [cytosol] + lysine [extracellular] + Na+ [cytosol]
   Genes: SLC7A6
   Evidence: PMID 14770309, 14770310 Closed in the default model.

881. MAR05699
   cysteine [cytosol] + Na+ [extracellular] + tyrosine [extracellular] → cysteine [extracellular] + Na+ [cytosol] + tyrosine [cytosol]
   Genes: SLC7A6
   Evidence: PMID 14770309, 14770310 Closed in the default model.

882. MAR05869
   cysteine [extracellular] + Na+ [extracellular] + ornithine [cytosol] → cysteine [cytosol] + Na+ [cytosol] + ornithine [extracellular]
   Genes: SLC7A6
   Evidence: PMID 14770309, 14770310 Closed in the default model.

883. MAR05730
   cysteine [cytosol] + leucine [extracellular] + Na+ [extracellular] → cysteine [extracellular] + leucine [cytosol] + Na+ [cytosol]
   Genes: SLC7A6
   Evidence: PMID 14770309, 14770310 Closed in the default model.

884. MAR05870
   cysteine [extracellular] + histidine [cytosol] + Na+ [extracellular] → cysteine [cytosol] + histidine [extracellular] + Na+ [cytosol]
   Genes: SLC7A6
   Evidence: PMID 14770309, 14770310 Closed in the default model.

885. MAR05745
   cysteine [cytosol] + Na+ [extracellular] + proline [extracellular] → cysteine [extracellular] + Na+ [cytosol] + proline [cytosol]
   Genes: SLC7A6
   Evidence: PMID 14770309, 14770310 Closed in the default model.

886. MAR05871
   citrulline [cytosol] + cysteine [extracellular] + Na+ [extracellular] → citrulline [extracellular] + cysteine [cytosol] + Na+ [cytosol]
   Genes: SLC7A6
   Evidence: PMID 14770309, 14770310 Closed in the default model.

887. MAR04995
   citrulline [extracellular] + H+ [extracellular] + ornithine [cytosol] → citrulline [cytosol] + H+ [cytosol] + ornithine [extracellular]
   Evidence: PMID 14770309, 14770310 Closed in the default model.

888. MAR04849
   citrulline [cytosol] → citrulline [extracellular]
   Genes: SLC7A2
   Evidence: PMID 14770310, 11004451, 15465786, 16082501, 17466261, 7718542, 10049700, 10072483, 10391915, 10574970, 11311135, 11389679, 11557028, 11564694, 11742812, 11827462, 12117417, 12824232, 14574404, 7690540, 9751058, 9759917, 12883891, 16288981, 1904693, 4424190, 6432599, 9868191 Closed in the default model.

889. MAR05971
   citrulline [extracellular] + glycine [cytosol] → citrulline [cytosol] + glycine [extracellular]
   Genes: SLC7A9 and SLC7A6 and SLC3A1
   Evidence: PMID 14770309, 14770310 Closed in the default model.

890. MAR05581
   citrulline [cytosol] + lysine [extracellular] → citrulline [extracellular] + lysine [cytosol]
   Genes: SLC7A6 or SLC7A5
   Evidence: PMID 14770309, 14770310 Closed in the default model.

891. MAR05972
   alanine [cytosol] + citrulline [extracellular] → alanine [extracellular] + citrulline [cytosol]
   Genes: SLC7A9 and SLC7A6 and SLC3A1
   Evidence: PMID 14770309, 14770310 Closed in the default model.

892. MAR05586
   citrulline [cytosol] + histidine [extracellular] → citrulline [extracellular] + histidine [cytosol]
   Genes: SLC7A6 or SLC7A5
   Evidence: PMID 14770309, 14770310 Closed in the default model.

893. MAR05973
   citrulline [extracellular] + glutamine [cytosol] → citrulline [cytosol] + glutamine [extracellular]
   Genes: SLC7A9 and SLC7A6 and SLC3A1
   Evidence: PMID 14770309, 14770310 Closed in the default model.

894. MAR05831
   citrulline [cytosol] + glycine [extracellular] + Na+ [extracellular] → citrulline [extracellular] + glycine [cytosol] + Na+ [cytosol]
   Genes: SLC7A6
   Evidence: PMID 14770309, 14770310 Closed in the default model.

895. MAR05974
   citrulline [extracellular] + serine [cytosol] → citrulline [cytosol] + serine [extracellular]
   Genes: SLC7A9 and SLC7A6 and SLC3A1
   Evidence: PMID 14770309, 14770310 Closed in the default model.

896. MAR05841
   citrulline [cytosol] + glutamine [extracellular] + Na+ [extracellular] → citrulline [extracellular] + glutamine [cytosol] + Na+ [cytosol]
   Genes: SLC7A6
   Evidence: PMID 14770309, 14770310 Closed in the default model.

897. MAR05975
   citrulline [extracellular] + methionine [cytosol] → citrulline [cytosol] + methionine [extracellular]
   Genes: SLC7A9 and SLC7A6 and SLC3A1
   Evidence: PMID 14770309, 14770310 Closed in the default model.

898. MAR05846
   citrulline [cytosol] + Na+ [extracellular] + serine [extracellular] → citrulline [extracellular] + Na+ [cytosol] + serine [cytosol]
   Genes: SLC7A6
   Evidence: PMID 14770309, 14770310 Closed in the default model.

899. MAR05976
   citrulline [extracellular] + tryptophan [cytosol] → citrulline [cytosol] + tryptophan [extracellular]
   Genes: SLC7A9 and SLC7A6 and SLC3A1
   Evidence: PMID 14770309, 14770310 Closed in the default model.

900. MAR05851
   citrulline [cytosol] + methionine [extracellular] + Na+ [extracellular] → citrulline [extracellular] + methionine [cytosol] + Na+ [cytosol]
   Genes: SLC7A6
   Evidence: PMID 14770309, 14770310 Closed in the default model.

901. MAR05977
   citrulline [extracellular] + phenylalanine [cytosol] → citrulline [cytosol] + phenylalanine [extracellular]
   Genes: SLC7A9 and SLC7A6 and SLC3A1
   Evidence: PMID 14770309, 14770310 Closed in the default model.

902. MAR05856
   citrulline [cytosol] + Na+ [extracellular] + tryptophan [extracellular] → citrulline [extracellular] + Na+ [cytosol] + tryptophan [cytosol]
   Genes: SLC7A6
   Evidence: PMID 14770309, 14770310 Closed in the default model.

903. MAR05978
   citrulline [extracellular] + tyrosine [cytosol] → citrulline [cytosol] + tyrosine [extracellular]
   Genes: SLC7A9 and SLC7A6 and SLC3A1
   Evidence: PMID 14770309, 14770310 Closed in the default model.

904. MAR05861
   citrulline [cytosol] + Na+ [extracellular] + phenylalanine [extracellular] → citrulline [extracellular] + Na+ [cytosol] + phenylalanine [cytosol]
   Genes: SLC7A6
   Evidence: PMID 14770309, 14770310 Closed in the default model.

905. MAR05979
   citrulline [extracellular] + cysteine [cytosol] → citrulline [cytosol] + cysteine [extracellular]
   Genes: SLC7A9 and SLC7A6 and SLC3A1
   Evidence: PMID 14770309, 14770310

906. MAR05866
   citrulline [cytosol] + Na+ [extracellular] + tyrosine [extracellular] → citrulline [extracellular] + Na+ [cytosol] + tyrosine [cytosol]
   Genes: SLC7A6
   Evidence: PMID 14770309, 14770310 Closed in the default model.

907. MAR05980
   citrulline [extracellular] + leucine [cytosol] → citrulline [cytosol] + leucine [extracellular]
   Genes: SLC7A9 and SLC7A6 and SLC3A1
   Evidence: PMID 14770309, 14770310 Closed in the default model.

908. MAR05876
   citrulline [cytosol] + leucine [extracellular] + Na+ [extracellular] → citrulline [extracellular] + leucine [cytosol] + Na+ [cytosol]
   Genes: SLC7A6
   Evidence: PMID 14770309, 14770310 Closed in the default model.

909. MAR05981
   citrulline [extracellular] + proline [cytosol] → citrulline [cytosol] + proline [extracellular]
   Genes: SLC7A9 and SLC7A6 and SLC3A1
   Evidence: PMID 14770309, 14770310 Closed in the default model.

910. MAR05881
   citrulline [cytosol] + Na+ [extracellular] + proline [extracellular] → citrulline [extracellular] + Na+ [cytosol] + proline [cytosol]
   Genes: SLC7A6
   Evidence: PMID 14770309, 14770310 Closed in the default model.

911. MAR05982
   asparagine [cytosol] + citrulline [extracellular] → asparagine [extracellular] + citrulline [cytosol]
   Genes: SLC7A9 and SLC7A6 and SLC3A1
   Evidence: PMID 14770309, 14770310 Closed in the default model.

912. MAR05891
   citrulline [cytosol] + Na+ [extracellular] + valine [extracellular] → citrulline [extracellular] + Na+ [cytosol] + valine [cytosol]
   Genes: SLC7A6
   Evidence: PMID 14770309, 14770310 Closed in the default model.

913. MAR05983
   citrulline [extracellular] + valine [cytosol] → citrulline [cytosol] + valine [extracellular]
   Genes: SLC7A9 and SLC7A6 and SLC3A1
   Evidence: PMID 14770309, 14770310 Closed in the default model.

914. MAR05896
   citrulline [cytosol] + Na+ [extracellular] + threonine [extracellular] → citrulline [extracellular] + Na+ [cytosol] + threonine [cytosol]
   Genes: SLC7A6
   Evidence: PMID 14770309, 14770310 Closed in the default model.

915. MAR05984
   citrulline [extracellular] + threonine [cytosol] → citrulline [cytosol] + threonine [extracellular]
   Genes: SLC7A9 and SLC7A6 and SLC3A1
   Evidence: PMID 14770309, 14770310 Closed in the default model.

916. MAR05901
   citrulline [cytosol] + homoserine [extracellular] + Na+ [extracellular] → citrulline [extracellular] + homoserine [cytosol] + Na+ [cytosol]
   Genes: SLC7A6
   Evidence: PMID 14770309, 14770310 Closed in the default model.

917. MAR05985
   citrulline [extracellular] + homoserine [cytosol] → citrulline [cytosol] + homoserine [extracellular]
   Genes: SLC7A9 and SLC7A6 and SLC3A1
   Evidence: PMID 14770309, 14770310 Closed in the default model.

918. MAR05906
   citrulline [cytosol] + isoleucine [extracellular] + Na+ [extracellular] → citrulline [extracellular] + isoleucine [cytosol] + Na+ [cytosol]
   Genes: SLC7A6
   Evidence: PMID 14770309, 14770310 Closed in the default model.

919. MAR05986
   citrulline [extracellular] + isoleucine [cytosol] → citrulline [cytosol] + isoleucine [extracellular]
   Genes: SLC7A9 and SLC7A6 and SLC3A1
   Evidence: PMID 14770309, 14770310 Closed in the default model.

920. MAR06305
   citrulline [cytosol] + H+ [cytosol] + lysine [mitochondria] → citrulline [mitochondria] + H+ [mitochondria] + lysine [cytosol]
   Genes: SLC25A2
   Evidence: PMID 14598172 Closed in the default model.

921. MAR06306
   citrulline [mitochondria] + lysine [cytosol] + H+ [inner mitochondria] → citrulline [cytosol] + H+ [mitochondria] + lysine [mitochondria]
   Genes: SLC25A2
   Evidence: PMID 14598172 Closed in the default model.

922. MAR06315
   citrulline [cytosol] + histidine [mitochondria] + H+ [inner mitochondria] → citrulline [mitochondria] + H+ [mitochondria] + histidine [cytosol]
   Genes: SLC25A2
   Evidence: PMID 14598172 Closed in the default model.

923. MAR06316
   citrulline [mitochondria] + histidine [cytosol] + H+ [inner mitochondria] → citrulline [cytosol] + H+ [mitochondria] + histidine [mitochondria]
   Genes: SLC25A2
   Evidence: PMID 14598172 Closed in the default model.

924. MAR06318
   citrulline [cytosol] + H+ [cytosol] + ornithine [mitochondria] → citrulline [mitochondria] + H+ [mitochondria] + ornithine [cytosol]
   Genes: SLC25A15 or SLC25A2
   Evidence: PMID 14598172 Closed in the default model.

925. MAR06317
   citrulline [mitochondria] + ornithine [cytosol] + H+ [inner mitochondria] → citrulline [cytosol] + H+ [mitochondria] + ornithine [mitochondria]
   Genes: SLC25A15 or SLC25A2
   Evidence: PMID 14598172 Closed in the default model.

926. Amino Acid-Polyamine-Organocation (Apc) Tcdb:2.A.3.8.15
   citrulline [cytosol] + ornithine [extracellular] → citrulline [extracellular] + ornithine [cytosol]
   Genes: SLC7A9
   Evidence: PMID 14770309, 14770310 Closed in the default model.

927. MAR05829
   glycine [extracellular] + Na+ [extracellular] + ornithine [cytosol] → glycine [cytosol] + Na+ [cytosol] + ornithine [extracellular]
   Genes: SLC7A6
   Evidence: PMID 14770309, 14770310 Closed in the default model.

928. MAR05472
   glycine [cytosol] + isoleucine [extracellular] → glycine [extracellular] + isoleucine [cytosol]
   Genes: SLC7A5
   Evidence: PMID 14770309, 14770310 Closed in the default model.

929. MAR05595
   glycine [extracellular] + leucine [cytosol] + Na+ [extracellular] → glycine [cytosol] + leucine [extracellular] + Na+ [cytosol]
   Genes: SLC7A6 or SLC7A5
   Evidence: PMID 14770309, 14770310 Closed in the default model.

930. MAR05632
   glycine [cytosol] + Na+ [extracellular] + serine [extracellular] → glycine [extracellular] + Na+ [cytosol] + serine [cytosol]
   Genes: SLC7A6 or SLC7A5
   Evidence: PMID 14770309, 14770310 Closed in the default model.

931. MAR05596
   glycine [extracellular] + Na+ [extracellular] + proline [cytosol] → glycine [cytosol] + Na+ [cytosol] + proline [extracellular]
   Genes: SLC7A6 or SLC7A5
   Evidence: PMID 14770309, 14770310 Closed in the default model.

932. MAR05647
   glycine [cytosol] + methionine [extracellular] + Na+ [extracellular] → glycine [extracellular] + methionine [cytosol] + Na+ [cytosol]
   Genes: SLC7A6 or SLC7A5
   Evidence: PMID 14770309, 14770310 Closed in the default model.

933. MAR05598
   glycine [extracellular] + Na+ [extracellular] + valine [cytosol] → glycine [cytosol] + Na+ [cytosol] + valine [extracellular]
   Genes: SLC7A6 or SLC7A5
   Evidence: PMID 14770309, 14770310 Closed in the default model.

934. MAR05662
   glycine [cytosol] + Na+ [extracellular] + tryptophan [extracellular] → glycine [extracellular] + Na+ [cytosol] + tryptophan [cytosol]
   Genes: SLC7A6 or SLC7A5
   Evidence: PMID 14770309, 14770310 Closed in the default model.

935. MAR05599
   glycine [extracellular] + Na+ [extracellular] + threonine [cytosol] → glycine [cytosol] + Na+ [cytosol] + threonine [extracellular]
   Genes: SLC7A6 or SLC7A5
   Evidence: PMID 14770309, 14770310 Closed in the default model.

936. MAR05677
   glycine [cytosol] + Na+ [extracellular] + phenylalanine [extracellular] → glycine [extracellular] + Na+ [cytosol] + phenylalanine [cytosol]
   Genes: SLC7A6
   Evidence: PMID 14770309, 14770310 Closed in the default model.

937. MAR05600
   glycine [extracellular] + homoserine [cytosol] + Na+ [extracellular] → glycine [cytosol] + homoserine [extracellular] + Na+ [cytosol]
   Genes: SLC7A6 or SLC7A5
   Evidence: PMID 14770309, 14770310 Closed in the default model.

938. MAR05692
   glycine [cytosol] + Na+ [extracellular] + tyrosine [extracellular] → glycine [extracellular] + Na+ [cytosol] + tyrosine [cytosol]
   Genes: SLC7A6
   Evidence: PMID 14770309, 14770310 Closed in the default model.

939. MAR05601
   glycine [extracellular] + isoleucine [cytosol] + Na+ [extracellular] → glycine [cytosol] + isoleucine [extracellular] + Na+ [cytosol]
   Genes: SLC7A6 or SLC7A5
   Evidence: PMID 14770309, 14770310 Closed in the default model.

940. MAR05722
   glycine [cytosol] + leucine [extracellular] + Na+ [extracellular] → glycine [extracellular] + leucine [cytosol] + Na+ [cytosol]
   Genes: SLC7A6
   Evidence: PMID 14770309, 14770310 Closed in the default model.

941. MAR05827
   glycine [extracellular] + lysine [cytosol] + Na+ [extracellular] → glycine [cytosol] + lysine [extracellular] + Na+ [cytosol]
   Genes: SLC7A6
   Evidence: PMID 14770309, 14770310 Closed in the default model.

942. MAR05737
   glycine [cytosol] + Na+ [extracellular] + proline [extracellular] → glycine [extracellular] + Na+ [cytosol] + proline [cytosol]
   Genes: SLC7A6
   Evidence: PMID 14770309, 14770310 Closed in the default model.

943. MAR05830
   glycine [extracellular] + histidine [cytosol] + Na+ [extracellular] → glycine [cytosol] + histidine [extracellular] + Na+ [cytosol]
   Genes: SLC7A6
   Evidence: PMID 14770309, 14770310 Closed in the default model.

944. MAR05767
   glycine [cytosol] + Na+ [extracellular] + valine [extracellular] → glycine [extracellular] + Na+ [cytosol] + valine [cytosol]
   Genes: SLC7A6
   Evidence: PMID 14770309, 14770310 Closed in the default model.

945. MAR06371
   glycine [extracellular] + H+ [extracellular] → glycine [cytosol] + H+ [cytosol]
   Genes: SLC36A1 or SLC36A4 or SLC36A3 or SLC36A2
   Evidence: PMID 12748860 Closed in the default model.

946. MAR05782
   glycine [cytosol] + Na+ [extracellular] + threonine [extracellular] → glycine [extracellular] + Na+ [cytosol] + threonine [cytosol]
   Genes: SLC7A6
   Evidence: PMID 14770309, 14770310 Closed in the default model.

947. MAR07644
   D-alanine [cytosol] + glycine [extracellular] ⇌ D-alanine [extracellular] + glycine [cytosol]
   Genes: SLC7A10 and SLC3A2

948. MAR07643
   D-alanine [cytosol] + glutamine [extracellular] ⇌ D-alanine [extracellular] + glutamine [cytosol]
   Genes: SLC7A10 and SLC3A2

949. MAR07645
   D-alanine [extracellular] + H+ [extracellular] → D-alanine [cytosol] + H+ [cytosol]
   Genes: SLC36A1 Closed in the default model.

950. MAR07646
   D-alanine [cytosol] → D-alanine [peroxisome]
   Genes: SLC36A1 Closed in the default model.

951. MAR09190
   D-alanine [extracellular] → D-alanine [cytosol]
   Genes: SLC7A10 and SLC3A2

952. MAR05496
   glutamine [cytosol] + valine [extracellular] → glutamine [extracellular] + valine [cytosol]
   Genes: SLC7A5
   Evidence: PMID 14770309, 14770310 Closed in the default model.

953. MAR05625
   glutamine [extracellular] + leucine [cytosol] + Na+ [extracellular] → glutamine [cytosol] + leucine [extracellular] + Na+ [cytosol]
   Genes: SLC7A6 or SLC7A5
   Evidence: PMID 14770309, 14770310 Closed in the default model.

954. MAR05497
   glutamine [cytosol] + threonine [extracellular] → glutamine [extracellular] + threonine [cytosol]
   Genes: SLC7A5 or SLC7A10 or SLC3A2
   Evidence: PMID 14770309, 14770310 Closed in the default model.

955. MAR05626
   glutamine [extracellular] + Na+ [extracellular] + proline [cytosol] → glutamine [cytosol] + Na+ [cytosol] + proline [extracellular]
   Genes: SLC7A6 or SLC7A5
   Evidence: PMID 14770309, 14770310 Closed in the default model.

956. MAR05498
   glutamine [cytosol] + homoserine [extracellular] → glutamine [extracellular] + homoserine [cytosol]
   Genes: SLC7A5
   Evidence: PMID 14770309, 14770310 Closed in the default model.

957. MAR05628
   glutamine [extracellular] + Na+ [extracellular] + valine [cytosol] → glutamine [cytosol] + Na+ [cytosol] + valine [extracellular]
   Genes: SLC7A6 or SLC7A5
   Evidence: PMID 14770309, 14770310 Closed in the default model.

958. MAR05499
   glutamine [cytosol] + isoleucine [extracellular] → glutamine [extracellular] + isoleucine [cytosol]
   Genes: SLC7A5
   Evidence: PMID 14770309, 14770310 Closed in the default model.

959. MAR05629
   glutamine [extracellular] + Na+ [extracellular] + threonine [cytosol] → glutamine [cytosol] + Na+ [cytosol] + threonine [extracellular]
   Genes: SLC7A6 or SLC1A5
   Evidence: PMID 14770309, 14770310 Closed in the default model.

960. MAR05634
   glutamine [cytosol] + Na+ [extracellular] + serine [extracellular] → glutamine [extracellular] + Na+ [cytosol] + serine [cytosol]
   Genes: SLC7A6 or SLC1A5
   Evidence: PMID 14770309, 14770310 Closed in the default model.

961. MAR05630
   glutamine [extracellular] + homoserine [cytosol] + Na+ [extracellular] → glutamine [cytosol] + homoserine [extracellular] + Na+ [cytosol]
   Genes: SLC7A6 or SLC7A5
   Evidence: PMID 14770309, 14770310 Closed in the default model.

962. MAR05649
   glutamine [cytosol] + methionine [extracellular] + Na+ [extracellular] → glutamine [extracellular] + methionine [cytosol] + Na+ [cytosol]
   Genes: SLC7A6 or SLC7A5
   Evidence: PMID 14770309, 14770310

963. MAR05631
   glutamine [extracellular] + isoleucine [cytosol] + Na+ [extracellular] → glutamine [cytosol] + isoleucine [extracellular] + Na+ [cytosol]
   Genes: SLC7A6 or SLC7A5
   Evidence: PMID 14770309, 14770310 Closed in the default model.

964. MAR05664
   glutamine [cytosol] + Na+ [extracellular] + tryptophan [extracellular] → glutamine [extracellular] + Na+ [cytosol] + tryptophan [cytosol]
   Genes: SLC7A6 or SLC7A5
   Evidence: PMID 14770309, 14770310

965. MAR05837
   glutamine [extracellular] + lysine [cytosol] + Na+ [extracellular] → glutamine [cytosol] + lysine [extracellular] + Na+ [cytosol]
   Genes: SLC7A6
   Evidence: PMID 14770309, 14770310 Closed in the default model.

966. MAR05679
   glutamine [cytosol] + Na+ [extracellular] + phenylalanine [extracellular] → glutamine [extracellular] + Na+ [cytosol] + phenylalanine [cytosol]
   Genes: SLC7A6
   Evidence: PMID 14770309, 14770310

967. MAR05839
   glutamine [extracellular] + Na+ [extracellular] + ornithine [cytosol] → glutamine [cytosol] + Na+ [cytosol] + ornithine [extracellular]
   Genes: SLC7A6
   Evidence: PMID 14770309, 14770310 Closed in the default model.

968. MAR05694
   glutamine [cytosol] + Na+ [extracellular] + tyrosine [extracellular] → glutamine [extracellular] + Na+ [cytosol] + tyrosine [cytosol]
   Genes: SLC7A6
   Evidence: PMID 14770309, 14770310

969. MAR05840
   glutamine [extracellular] + histidine [cytosol] + Na+ [extracellular] → glutamine [cytosol] + histidine [extracellular] + Na+ [cytosol]
   Genes: SLC7A6
   Evidence: PMID 14770309, 14770310 Closed in the default model.

970. MAR05724
   glutamine [cytosol] + leucine [extracellular] + Na+ [extracellular] → glutamine [extracellular] + leucine [cytosol] + Na+ [cytosol]
   Genes: SLC7A6
   Evidence: PMID 14770309, 14770310 Closed in the default model.

971. MAR06380
   glutamine [extracellular] + H+ [cytosol] + Na+ [extracellular] → glutamine [cytosol] + H+ [extracellular] + Na+ [cytosol]
   Genes: SLC38A5 or SLC38A1 or SLC38A2 or SLC38A4 or SLC6A14
   Evidence: PMID 12845534 Closed in the default model.

972. MAR05739
   glutamine [cytosol] + Na+ [extracellular] + proline [extracellular] → glutamine [extracellular] + Na+ [cytosol] + proline [cytosol]
   Genes: SLC7A6
   Evidence: PMID 14770309, 14770310 Closed in the default model.

Subsystem: Transport reactions